One subsystem of SRR9219885.asm1 (Gibbons-Lab/2021_microbiome_course_data), a genome-scale metabolic model of an organism or community that the file does not name: 3 reactions and 7 genes.
The model file names no subsystems; reactions are grouped by the subsystem or pathway that their identifiers have in BiGG, VMH, KEGG or MetaCyc, so a group may be only a fragment of its pathway.

- FMN C17H19N4O9P + H2O => Phosphate + Riboflavin C17H20N4O6 in the cytosol. Acid phosphatase (FMN) (EC 3.1.3.102, 3.1.3.2), encoded by k141_201_33 or k141_273_15 or k141_61_90 or k141_91_46.
- GTP + 3 H2O => 2 5 Diamino 6 hydroxy 4 5 phosphoribosylamino pyrimidine + Formate + 2 H+ + Diphosphate in the cytosol. GTP cyclohydrolase II, encoded by k141_258_23 or k141_73_32.
- 2 5 Diamino 6 hydroxy 4 5 phosphoribosylamino pyrimidine + H2O + H+ => 5-Amino-6-(5'-phosphoribosylamino)uracil + Ammonium in the cytosol. Diaminohydroxyphosphoribosylaminopyrimidine deaminase, encoded by k141_251_33.

Genes: k141_201_33, k141_273_15, k141_61_90, k141_91_46, k141_251_33, k141_258_23, k141_73_32

Subsystem: Riboflavin metabolism